One subsystem of lane122s000527_megahit (franciscozorrilla/soil_auxo), a genome-scale metabolic model of an organism or community that the file does not name: 55 reactions and 20 genes.
The model file names no subsystems; reactions are grouped by the subsystem or pathway that their identifiers have in BiGG, VMH, KEGG or MetaCyc, so a group may be only a fragment of its pathway.

reaction | equation | compartment | EC | gene rule | PMID
Acyl-CoA dehydrogenase (octadecanoyl-CoA) | Flavin adenine dinucleotide oxidized + Stearoyl-CoA (n-C18:0CoA) <=> Flavin adenine dinucleotide reduced + Trans-Octadec-2-enoyl-CoA | cytosol | - | k141_32_flag_0_multi_224_9662_len_79701_34 or k141_34_flag_1_multi_208_0000_len_261654_221 or k141_53_flag_1_multi_200_0000_len_127616_2 | -
3-cis-2-trans-enoyl-CoA isomerase | Octadecenoyl-CoA (n-C18:1CoA) <=> Trans-Octadec-2-enoyl-CoA | cytosol | 5.3.3.8 | k141_33_flag_1_multi_202_0000_len_348664_253 or k141_58_flag_1_multi_157_0000_len_462605_281 | -
3-hydroxyacyl-CoA dehydratase (3-hydroxyoctadecanoyl-CoA) | (S)-3-Hydroxyoctadecanoyl-CoA <=> H2O + Trans-Octadec-2-enoyl-CoA | cytosol | 4.2.1.134, 4.2.1.17 | k141_33_flag_1_multi_202_0000_len_348664_24 or k141_33_flag_1_multi_202_0000_len_348664_253 or k141_58_flag_1_multi_157_0000_len_462605_281 | -
3-cis-2-trans-enoyl-CoA isomerase | Tetradecenoyl-CoA (n-C14:1CoA) <=> Trans-Tetradec-2-enoyl-CoA | cytosol | 5.3.3.8 | k141_33_flag_1_multi_202_0000_len_348664_253 or k141_58_flag_1_multi_157_0000_len_462605_281 | -
Acyl-CoA dehydrogenase (tetradecanoyl-CoA) | Flavin adenine dinucleotide oxidized + Tetradecanoyl-CoA (n-C14:0CoA) <=> Flavin adenine dinucleotide reduced + Trans-Tetradec-2-enoyl-CoA | cytosol | 1.3.3.6, 1.3.8.7, 1.3.8.8, 1.3.8.9, 1.3.99.-, 1.3.99.3 | k141_32_flag_0_multi_224_9662_len_79701_34 or k141_34_flag_1_multi_208_0000_len_261654_221 or k141_53_flag_1_multi_200_0000_len_127616_2 | -
3-hydroxyacyl-CoA dehydratase (3-hydroxytetradecanoyl-CoA) | (S)-3-Hydroxytetradecanoyl-CoA <=> H2O + Trans-Tetradec-2-enoyl-CoA | cytosol | 4.2.1.17, 4.2.1.74 | k141_33_flag_1_multi_202_0000_len_348664_24 or k141_33_flag_1_multi_202_0000_len_348664_253 or k141_58_flag_1_multi_157_0000_len_462605_281 | -
3-cis-2-trans-enoyl-CoA isomerase | Hexadecenoyl-CoA (n-C16:1CoA) <=> Trans-Hexadec-2-enoyl-CoA | cytosol | 5.3.3.8 | k141_33_flag_1_multi_202_0000_len_348664_253 or k141_58_flag_1_multi_157_0000_len_462605_281 | -
Acyl-CoA dehydrogenase (hexadecanoyl-CoA) | Flavin adenine dinucleotide oxidized + Palmitoyl-CoA (n-C16:0CoA) <=> Flavin adenine dinucleotide reduced + Trans-Hexadec-2-enoyl-CoA | cytosol | 1.3.3.6, 1.3.8.7, 1.3.8.8, 1.3.8.9, 1.3.99.-, 1.3.99.3 | k141_32_flag_0_multi_224_9662_len_79701_34 or k141_34_flag_1_multi_208_0000_len_261654_221 or k141_53_flag_1_multi_200_0000_len_127616_2 | -
3-hydroxyacyl-CoA dehydratase (3-hydroxyhexadecanoyl-CoA) | (S)-3-Hydroxyhexadecanoyl-CoA <=> H2O + Trans-Hexadec-2-enoyl-CoA | cytosol | 4.2.1.17, 4.2.1.74 | k141_33_flag_1_multi_202_0000_len_348664_24 or k141_33_flag_1_multi_202_0000_len_348664_253 or k141_58_flag_1_multi_157_0000_len_462605_281 | -
3-ketoacyl-CoA thiolase | 3-Oxododecanoyl-CoA + Coenzyme A => Acetyl-CoA + Decanoyl-CoA (n-C10:0CoA) | cytosol | - | k141_23_flag_0_multi_156_9736_len_70968_58 | -
Acetyl-CoA C-acetyltransferase | 2 Acetyl-CoA <=> Acetoacetyl-CoA + Coenzyme A | cytosol | 2.3.1.9 | k141_23_flag_0_multi_156_9736_len_70968_58 | -
3-hydroxyacyl-CoA dehydrogenase (acetoacetyl-CoA) | Acetoacetyl-CoA + H+ + Nicotinamide adenine dinucleotide - reduced <=> (S)-3-Hydroxybutanoyl-CoA + Nicotinamide adenine dinucleotide | cytosol | 1.1.1.35 | k141_33_flag_1_multi_202_0000_len_348664_24 or k141_58_flag_1_multi_157_0000_len_462605_284 | -
3-hydroxyacyl-CoA dehydratase (3-hydroxybutanoyl-CoA) | (S)-3-Hydroxybutanoyl-CoA <=> Crotonoyl-CoA + H2O | cytosol | 4.2.1.150, 4.2.1.17, 4.2.1.55 | k141_33_flag_1_multi_202_0000_len_348664_24 or k141_33_flag_1_multi_202_0000_len_348664_253 or k141_58_flag_1_multi_157_0000_len_462605_281 | -
3-hydroxyacyl-CoA dehydrogenase (acetoacetyl-CoA) | (S)-3-Hydroxybutanoyl-CoA + Nicotinamide adenine dinucleotide => Acetoacetyl-CoA + H+ + Nicotinamide adenine dinucleotide - reduced | cytosol | 1.1.1.35 | k141_33_flag_1_multi_202_0000_len_348664_24 | -
3-ketoacyl-CoA thiolase | Acetoacetyl-CoA + Coenzyme A => 2 Acetyl-CoA | cytosol | 2.3.1.9 | k141_23_flag_0_multi_156_9736_len_70968_58 | -
Acetyl-CoA C-acyltransferase (butanoyl-CoA) (r) | Acetyl-CoA + Butanoyl-CoA <=> 3-Oxohexanoyl-CoA + Coenzyme A | cytosol | 2.3.1.16, 2.3.1.9 | k141_23_flag_0_multi_156_9736_len_70968_58 or k141_52_flag_1_multi_166_0000_len_174406_10 | -
3-ketoacyl-CoA thiolase | 3-Oxohexanoyl-CoA + Coenzyme A => Acetyl-CoA + Butanoyl-CoA | cytosol | - | k141_23_flag_0_multi_156_9736_len_70968_58 | -
Acetyl-CoA C-acyltransferase (hexanoyl-CoA) (r) | Acetyl-CoA + Hexanoyl-CoA (n-C6:0CoA) <=> 3-Oxooctanoyl-CoA + Coenzyme A | cytosol | 2.3.1.9 | k141_23_flag_0_multi_156_9736_len_70968_58 or k141_52_flag_1_multi_166_0000_len_174406_10 | -
3-ketoacyl-CoA thiolase | 3-Oxooctanoyl-CoA + Coenzyme A => Acetyl-CoA + Hexanoyl-CoA (n-C6:0CoA) | cytosol | - | k141_23_flag_0_multi_156_9736_len_70968_58 | -
Acetyl-CoA C-acyltransferase (octanoyl-CoA) (r) | Acetyl-CoA + Octanoyl-CoA (n-C8:0CoA) <=> 3-Oxodecanoyl-CoA + Coenzyme A | cytosol | 2.3.1.16, 2.3.1.9 | k141_23_flag_0_multi_156_9736_len_70968_58 or k141_52_flag_1_multi_166_0000_len_174406_10 | -
3-ketoacyl-CoA thiolase | 3-Oxodecanoyl-CoA + Coenzyme A => Acetyl-CoA + Octanoyl-CoA (n-C8:0CoA) | cytosol | - | k141_23_flag_0_multi_156_9736_len_70968_58 | -
Acetyl-CoA C-acyltransferase (decanoyl-CoA) (r) | Acetyl-CoA + Decanoyl-CoA (n-C10:0CoA) <=> 3-Oxododecanoyl-CoA + Coenzyme A | cytosol | 2.3.1.9 | k141_23_flag_0_multi_156_9736_len_70968_58 | -
3-hydroxyacyl-CoA dehydrogenase (3-oxododecanoyl-CoA) | 3-Oxododecanoyl-CoA + H+ + Nicotinamide adenine dinucleotide - reduced <=> (S)-3-Hydroxydodecanoyl-CoA + Nicotinamide adenine dinucleotide | cytosol | 1.1.1.211, 1.1.1.35 | k141_33_flag_1_multi_202_0000_len_348664_24 or k141_52_flag_1_multi_166_0000_len_174406_11 or k141_58_flag_1_multi_157_0000_len_462605_284 | -
3-hydroxyacyl-CoA dehydratase (3-hydroxydodecanoyl-CoA) | (S)-3-Hydroxydodecanoyl-CoA <=> Trans-Dodec-2-enoyl-CoA + H2O | cytosol | 4.2.1.17, 4.2.1.74 | k141_33_flag_1_multi_202_0000_len_348664_24 or k141_33_flag_1_multi_202_0000_len_348664_253 or k141_58_flag_1_multi_157_0000_len_462605_281 | -
Acyl-CoA dehydrogenase (dodecanoyl-CoA) | Dodecanoyl-CoA (n-C12:0CoA) + Flavin adenine dinucleotide oxidized <=> Trans-Dodec-2-enoyl-CoA + Flavin adenine dinucleotide reduced | cytosol | 1.3.3.6, 1.3.8.7, 1.3.8.8, 1.3.99.-, 1.3.99.3 | k141_32_flag_0_multi_224_9662_len_79701_34 or k141_34_flag_1_multi_208_0000_len_261654_221 or k141_53_flag_1_multi_200_0000_len_127616_2 | -
3-hydroxyacyl-CoA dehydrogenase (3-oxododecanoyl-CoA) | (S)-3-Hydroxydodecanoyl-CoA + Nicotinamide adenine dinucleotide => 3-Oxododecanoyl-CoA + H+ + Nicotinamide adenine dinucleotide - reduced | cytosol | 1.1.1.211, 1.1.1.35 | k141_33_flag_1_multi_202_0000_len_348664_24 | -
Acetyl-CoA C-acyltransferase (dodecanoyl-CoA) (r) | Acetyl-CoA + Dodecanoyl-CoA (n-C12:0CoA) <=> 3-Oxotetradecanoyl-CoA + Coenzyme A | cytosol | 2.3.1.16, 2.3.1.9 | k141_23_flag_0_multi_156_9736_len_70968_58 | -
3-ketoacyl-CoA thiolase | 3-Oxotetradecanoyl-CoA + Coenzyme A => Acetyl-CoA + Dodecanoyl-CoA (n-C12:0CoA) | cytosol | - | k141_23_flag_0_multi_156_9736_len_70968_58 | -
Acetyl-CoA C-acyltransferase (tetradecanoyl-CoA) (r) | Acetyl-CoA + Tetradecanoyl-CoA (n-C14:0CoA) <=> 3-Oxohexadecanoyl-CoA + Coenzyme A | cytosol | 2.3.1.155, 2.3.1.16, 2.3.1.9 | k141_23_flag_0_multi_156_9736_len_70968_58 or k141_52_flag_1_multi_166_0000_len_174406_10 | -
3-ketoacyl-CoA thiolase | 3-Oxohexadecanoyl-CoA + Coenzyme A => Acetyl-CoA + Tetradecanoyl-CoA (n-C14:0CoA) | cytosol | - | k141_23_flag_0_multi_156_9736_len_70968_58 | -
Acetyl-CoA acyltransferase (hexadecanoyl-CoA), (r) | 3-Oxooctadecanoyl-CoA + Coenzyme A <=> Acetyl-CoA + Palmitoyl-CoA (n-C16:0CoA) | cytosol | - | k141_23_flag_0_multi_156_9736_len_70968_58 | -
Acetyl-CoA carboxylase | Acetyl-CoA + ATP + Bicarbonate => ADP + H+ + Malonyl CoA + Phosphate | cytosol | 6.4.1.2 | k141_27_flag_1_multi_208_0000_len_83649_9 or (k141_36_flag_0_multi_214_9863_len_188106_130 and k141_42_flag_1_multi_201_7402_len_30312_4 and k141_42_flag_1_multi_201_7402_len_30312_5) or (k141_33_flag_1_multi_202_0000_len_348664_262 and k141_36_flag_0_multi_214_9863_len_188106_130 and k141_42_flag_1_multi_201_7402_len_30312_4 and k141_42_flag_1_multi_201_7402_len_30312_5) | -
Malonyl-CoA-ACP transacylase | Acyl carrier protein + Malonyl CoA <=> Coenzyme A + Malonyl-[acyl-carrier protein] | cytosol | 2.3.1.-, 2.3.1.0, 2.3.1.39, 2.3.1.85, 2.3.1.86 | k141_10_flag_1_multi_184_0000_len_76457_25 or (k141_34_flag_1_multi_208_0000_len_261654_185 and k141_43_flag_1_multi_199_7221_len_358974_287) or (k141_34_flag_1_multi_208_0000_len_261654_22 and k141_34_flag_1_multi_208_0000_len_261654_24) | -
Acetyl-CoA C-acyltransferase (3-oxovaleryl-CoA) | Acetyl-CoA + Propanoyl-CoA <=> 3-Ocopentanoyl-CoA + Coenzyme A | cytosol | - | - | -
3-hydroxyacyl-CoA dehydrogenase (3-hydroxyacyl-CoA dehydrogenase (3-oxovaleryl-CoA)) | 3-Ocopentanoyl-CoA + H+ + Nicotinamide adenine dinucleotide - reduced <=> 3-Hydroxypentoyl-CoA + Nicotinamide adenine dinucleotide | cytosol | - | k141_58_flag_1_multi_157_0000_len_462605_284 | -
3-hydroxyacyl-CoA dehydratase (3-hydroxypentanoyl-CoA) | 3-Hydroxypentoyl-CoA <=> H2O + Pent-2-enoyl-CoA | cytosol | - | k141_33_flag_1_multi_202_0000_len_348664_253 or k141_58_flag_1_multi_157_0000_len_462605_281 | -
3-hydroxyacyl-CoA dehydrogenase (3-oxohexadecanoyl-CoA) | 3-Oxohexadecanoyl-CoA + H+ + Nicotinamide adenine dinucleotide - reduced <=> (S)-3-Hydroxyhexadecanoyl-CoA + Nicotinamide adenine dinucleotide | cytosol | 1.1.1.211, 1.1.1.35 | k141_33_flag_1_multi_202_0000_len_348664_24 or k141_52_flag_1_multi_166_0000_len_174406_11 or k141_58_flag_1_multi_157_0000_len_462605_284 | -
3-hydroxyacyl-CoA dehydrogenase (3-oxohexadecanoyl-CoA) | (S)-3-Hydroxyhexadecanoyl-CoA + Nicotinamide adenine dinucleotide => 3-Oxohexadecanoyl-CoA + H+ + Nicotinamide adenine dinucleotide - reduced | cytosol | 1.1.1.211, 1.1.1.35 | k141_33_flag_1_multi_202_0000_len_348664_24 | -
3-hydroxyacyl-CoA dehydrogenase (3-oxotetradecanoyl-CoA) | 3-Oxotetradecanoyl-CoA + H+ + Nicotinamide adenine dinucleotide - reduced <=> (S)-3-Hydroxytetradecanoyl-CoA + Nicotinamide adenine dinucleotide | cytosol | 1.1.1.211, 1.1.1.35 | k141_33_flag_1_multi_202_0000_len_348664_24 or k141_52_flag_1_multi_166_0000_len_174406_11 or k141_58_flag_1_multi_157_0000_len_462605_284 | -
3-hydroxyacyl-CoA dehydrogenase (3-oxotetradecanoyl-CoA) | (S)-3-Hydroxytetradecanoyl-CoA + Nicotinamide adenine dinucleotide => 3-Oxotetradecanoyl-CoA + H+ + Nicotinamide adenine dinucleotide - reduced | cytosol | 1.1.1.211, 1.1.1.35 | k141_33_flag_1_multi_202_0000_len_348664_24 | -
Acyl-CoA dehydrogenase (octanoyl-CoA) | Flavin adenine dinucleotide oxidized + Octanoyl-CoA (n-C8:0CoA) <=> Flavin adenine dinucleotide reduced + Trans-Oct-2-enoyl-CoA | cytosol | 1.3.3.6, 1.3.8.7, 1.3.8.8, 1.3.99.-, 1.3.99.3 | k141_32_flag_0_multi_224_9662_len_79701_34 or k141_34_flag_1_multi_208_0000_len_261654_221 or k141_53_flag_1_multi_200_0000_len_127616_2 | -
3-hydroxyacyl-CoA dehydratase (3-hydroxyoctanoyl-CoA) | (S)-3-Hydroxyoctanoyl-CoA <=> H2O + Trans-Oct-2-enoyl-CoA | cytosol | 4.2.1.17, 4.2.1.74 | k141_33_flag_1_multi_202_0000_len_348664_24 or k141_33_flag_1_multi_202_0000_len_348664_253 or k141_58_flag_1_multi_157_0000_len_462605_281 | -
3-hydroxyacyl-CoA dehydrogenase (3-oxodecanoyl-CoA) | 3-Oxodecanoyl-CoA + H+ + Nicotinamide adenine dinucleotide - reduced <=> (S)-3-Hydroxydecanoyl-CoA + Nicotinamide adenine dinucleotide | cytosol | 1.1.1.211, 1.1.1.35 | k141_33_flag_1_multi_202_0000_len_348664_24 or k141_52_flag_1_multi_166_0000_len_174406_11 or k141_58_flag_1_multi_157_0000_len_462605_284 | -
3-hydroxyacyl-CoA dehydratase (3-hydroxydecanoyl-CoA) | (S)-3-Hydroxydecanoyl-CoA <=> Trans-Dec-2-enoyl-CoA + H2O | cytosol | 4.2.1.17, 4.2.1.74 | k141_33_flag_1_multi_202_0000_len_348664_24 or k141_33_flag_1_multi_202_0000_len_348664_253 or k141_58_flag_1_multi_157_0000_len_462605_281 | -
Acyl-CoA dehydrogenase (decanoyl-CoA) | Decanoyl-CoA (n-C10:0CoA) + Flavin adenine dinucleotide oxidized <=> Trans-Dec-2-enoyl-CoA + Flavin adenine dinucleotide reduced | cytosol | 1.3.99.3 | k141_32_flag_0_multi_224_9662_len_79701_34 or k141_34_flag_1_multi_208_0000_len_261654_221 or k141_53_flag_1_multi_200_0000_len_127616_2 | -
3-hydroxyacyl-CoA dehydrogenase (3-oxodecanoyl-CoA) | (S)-3-Hydroxydecanoyl-CoA + Nicotinamide adenine dinucleotide => 3-Oxodecanoyl-CoA + H+ + Nicotinamide adenine dinucleotide - reduced | cytosol | 1.1.1.211, 1.1.1.35 | k141_33_flag_1_multi_202_0000_len_348664_24 | -
Acyl-CoA dehydrogenase (hexanoyl-CoA) | Flavin adenine dinucleotide oxidized + Hexanoyl-CoA (n-C6:0CoA) <=> Flavin adenine dinucleotide reduced + Trans-Hex-2-enoyl-CoA | cytosol | 1.3.99.3 | k141_32_flag_0_multi_224_9662_len_79701_34 or k141_34_flag_1_multi_208_0000_len_261654_221 or k141_53_flag_1_multi_200_0000_len_127616_2 | -
3-hydroxyacyl-CoA dehydratase (3-hydroxyhexanoyl-CoA) | (S)-3-Hydroxyhexanoyl-CoA <=> H2O + Trans-Hex-2-enoyl-CoA | cytosol | 4.2.1.17, 4.2.1.74 | k141_33_flag_1_multi_202_0000_len_348664_24 or k141_33_flag_1_multi_202_0000_len_348664_253 or k141_58_flag_1_multi_157_0000_len_462605_281 | -
3-hydroxyacyl-CoA dehydrogenase (3-oxooctanoyl-CoA) | 3-Oxooctanoyl-CoA + H+ + Nicotinamide adenine dinucleotide - reduced <=> (S)-3-Hydroxyoctanoyl-CoA + Nicotinamide adenine dinucleotide | cytosol | 1.1.1.211, 1.1.1.35 | k141_33_flag_1_multi_202_0000_len_348664_24 or k141_52_flag_1_multi_166_0000_len_174406_11 or k141_58_flag_1_multi_157_0000_len_462605_284 | -
3-hydroxyacyl-CoA dehydrogenase (3-oxooctanoyl-CoA) | (S)-3-Hydroxyoctanoyl-CoA + Nicotinamide adenine dinucleotide => 3-Oxooctanoyl-CoA + H+ + Nicotinamide adenine dinucleotide - reduced | cytosol | 1.1.1.211, 1.1.1.35 | k141_33_flag_1_multi_202_0000_len_348664_24 | -
Acyl-CoA dehydrogenase (butanoyl-CoA) | Butanoyl-CoA + Flavin adenine dinucleotide oxidized => Crotonoyl-CoA + Flavin adenine dinucleotide reduced | cytosol | 1.3.3.6, 1.3.8.1, 1.3.8.7, 1.3.99.-, 1.3.99.3 | k141_32_flag_0_multi_224_9662_len_79701_34 or k141_34_flag_1_multi_208_0000_len_261654_221 or k141_53_flag_1_multi_200_0000_len_127616_2 | -
3-hydroxyacyl-CoA dehydrogenase (3-oxohexanoyl-CoA) | 3-Oxohexanoyl-CoA + H+ + Nicotinamide adenine dinucleotide - reduced <=> (S)-3-Hydroxyhexanoyl-CoA + Nicotinamide adenine dinucleotide | cytosol | 1.1.1.211, 1.1.1.35 | k141_33_flag_1_multi_202_0000_len_348664_24 or k141_52_flag_1_multi_166_0000_len_174406_11 or k141_58_flag_1_multi_157_0000_len_462605_284 | -
3-hydroxyacyl-CoA dehydrogenase (3-oxohexanoyl-CoA) | (S)-3-Hydroxyhexanoyl-CoA + Nicotinamide adenine dinucleotide => 3-Oxohexanoyl-CoA + H+ + Nicotinamide adenine dinucleotide - reduced | cytosol | 1.1.1.211, 1.1.1.35 | k141_33_flag_1_multi_202_0000_len_348664_24 | -
3-hydroxyacyl-CoA dehydrogenase (3-oxooctadecanoyl-CoA), peroxisomal | 3-Oxooctadecanoyl-CoA + H+ + Nicotinamide adenine dinucleotide - reduced <=> (S)-3-Hydroxyoctadecanoyl-CoA + Nicotinamide adenine dinucleotide | cytosol | 1.1.1.35 | k141_33_flag_1_multi_202_0000_len_348664_24 or k141_58_flag_1_multi_157_0000_len_462605_284 | -
3-hydroxyacyl-CoA dehydrogenase (3-oxooctadecanoyl-CoA) | (S)-3-Hydroxyoctadecanoyl-CoA + Nicotinamide adenine dinucleotide => 3-Oxooctadecanoyl-CoA + H+ + Nicotinamide adenine dinucleotide - reduced | cytosol | 1.1.1.35 | k141_33_flag_1_multi_202_0000_len_348664_24 | -

Subsystem: Membrane Lipid Metabolism